EMBL GEMs Prevotella multiformis DSM 16608: Nitrogen metabolism
Organism: Prevotella multiformis DSM 16608
7 reactions and 5 genes.
The model file names no subsystems; reactions are grouped by the subsystem or pathway that their identifiers have in BiGG, VMH, KEGG or MetaCyc, so a group may be only a fragment of its pathway.

reaction | equation | compartment | EC | gene rule | PMID
AGMDA: Agmatine deaminase | Agmatine + H2O -> H+ + Ammonium + N-Carbamoylputrescine | cytosol | 3.5.3.12 | WP_040554721.1 | -
CBPAH: N-carbamoylputrescine amidohydrolase | 2 H+ + 2 H2O + N-Carbamoylputrescine -> Bicarbonate + Ammonium + Putrescine | cytosol | - | J4864_RS00790 [WP_007368255_1] | -
ALLTN: Allantoinase | Allantoin + H2O -> Allantoate + H+ | cytosol | 3.5.2.5 | WP_007368235.1 | -
NORRDX: Nitric oxide reductase (rubredoxin) | 2 H+ + 2 Nitric oxide + 2 Rubredoxin reduced -> H2O + Nitrous oxide + 2 Rubredoxin oxidized | cytosol | - | WP_007367517.1 and WP_007367599.1 | -
NTRIR3pp: Nitrite Reductase (Ubiquinole-8, periplasm) | 3 Ubiquinol-8 [cytosol] + 2 H+ [periplasm] + Nitrite [periplasm] -> 3 Ubiquinone-8 [cytosol] + 2 H2O [periplasm] + Ammonium [periplasm] | several | - | - | -
NTRIR4pp: Nitrite Reductase (Menaquinole-8, periplasm) | 3 Menaquinol 8 [cytosol] + 2 H+ [periplasm] + Nitrite [periplasm] -> 3 Menaquinone 8 [cytosol] + 2 H2O [periplasm] + Ammonium [periplasm] | several | - | - | -
UGLYCH: Ureidoglycolate hydrolase | 2 H+ + H2O + (-)-Ureidoglycolate -> CO2 + Glyoxylate + 2 Ammonium | cytosol | 3.5.3.19 | - | -